One subsystem of Lactobacillus_plantarum_WCFS1_SEED_model (Waschina/gapseqEval), a genome-scale metabolic model of Lactiplantibacillus plantarum WCFS1: 3 reactions and 7 genes.
The model file names no subsystems; reactions are grouped by the subsystem or pathway that their identifiers have in BiGG, VMH, KEGG or MetaCyc, so a group may be only a fragment of its pathway.

1. ATP:acetate phosphotransferase, EC 2.7.2.1, 2.7.2.15
   ATP + Acetate ⇌ ADP + Acetylphosphate  (cytosol_0)
   Genes: fig|220668.9.peg.263 or fig|220668.9.peg.1896 or fig|220668.9.peg.174

2. acetyl CoA phosphate acetyltransferase, EC 2.3.1.8
   Phosphate + Acetyl-CoA ⇌ CoA + Acetylphosphate  (cytosol_0)
   Genes: fig|220668.9.peg.683

3. L-arginine:taurine amidinotransferase, EC 2.1.4.1
   L-Arginine + Taurine ⇌ Ornithine + Taurocyamine  (cytosol_0)
   Genes: fig|220668.9.peg.2950 or fig|220668.9.peg.2183 or fig|220668.9.peg.3019

Subsystem: Taurine and hypotaurine metabolism